One subsystem of Latilactobacillus_curvatus_ELA204098__testmultiplegenomes.RAST.fbamodel (TheMEMOLab/SalmonMicrobialGenomeAtlas_SMGA), a genome-scale metabolic model of Latilactobacillus curvatus: 5 reactions and 5 genes.
The model file names no subsystems; reactions are grouped by the subsystem or pathway that their identifiers have in BiGG, VMH, KEGG or MetaCyc, so a group may be only a fragment of its pathway.

reaction | equation | compartment | EC | gene rule | PMID
sn-Glycero-3-phosphocholine glycerophosphohydrolase | H2O + Glycerophosphocholine → H+ + Glycerol-3-phosphate + Choline | cytosol_0 | 3.1.4.2, 3.1.4.46 | Latilactobacillus_curvatus_ELA204098__testmultiplegenomes.RAST.CDS.1573 or Latilactobacillus_curvatus_ELA204098__testmultiplegenomes.RAST.CDS.180 or Latilactobacillus_curvatus_ELA204098__testmultiplegenomes.RAST.CDS.403 | -
sn-Glycerol-3-phosphate:NADP+ 2-oxidoreductase | NADP + Glycerol-3-phosphate ⇌ NADPH + H+ + Glycerone-phosphate | cytosol_0 | 1.1.1.94 | Latilactobacillus_curvatus_ELA204098__testmultiplegenomes.RAST.CDS.360 | -
sn-Glycerol-3-phosphate:NAD+ 2-oxidoreductase | NAD + Glycerol-3-phosphate ⇌ NADH + H+ + Glycerone-phosphate | cytosol_0 | 1.1.1.8, 1.1.1.94 | Latilactobacillus_curvatus_ELA204098__testmultiplegenomes.RAST.CDS.360 | -
sn-Glycerol-3-phosphate:(acceptor) 2-oxidoreductase | FAD + H+ + Glycerol-3-phosphate ⇌ Glycerone-phosphate + FADH2 | cytosol_0 | 1.1.5.3, 1.1.99.5 | Latilactobacillus_curvatus_ELA204098__testmultiplegenomes.RAST.CDS.559 | -
sn-Glycero-3-phosphoethanolamine glycerophosphohydrolase | H2O + Glycerophosphoethanolamine → H+ + Glycerol-3-phosphate + Aminoethanol | cytosol_0 | 3.1.4.2, 3.1.4.46 | Latilactobacillus_curvatus_ELA204098__testmultiplegenomes.RAST.CDS.403 or Latilactobacillus_curvatus_ELA204098__testmultiplegenomes.RAST.CDS.1573 or Latilactobacillus_curvatus_ELA204098__testmultiplegenomes.RAST.CDS.180 | -

Subsystem: Glycerophospholipid metabolism